Pathway: Selenocompound metabolism - Enterococcus faecium Aus0004
KEGG pathway efc00450
Organism: Enterococcus faecium Aus0004 (Prokaryotes > Bacteria > Bacilli > Enterococcus)
The steps and any description are KEGG's general ones. This genome's genes are matched to them by orthology.
Class: Metabolism > Metabolism of other amino acids

Reactions
* L-Selenocysteine => L-Alanine + Hydrogen selenide. L-Selenocysteine + Reduced acceptor <=> Hydrogen selenide + L-Alanine + Acceptor (R03599, EC 4.4.1.16). Catalysed by cysteine desulfurase / selenocysteine lyase: csd (EFAU004_00562).
* L-Selenocystathionine => Selenohomocysteine. L-Selenocystathionine + H2O <=> Selenohomocysteine + Ammonia + Pyruvate (R04941, EC 4.4.1.13). Catalysed by cysteine-S-conjugate beta-lyase: metB (EFAU004_00463); cysteine-S-conjugate beta-lyase: EFAU004_02223.
* L-Selenomethionine => Selenomethionyl-tRNA(Met). ATP + L-Selenomethionine + tRNA(Met) <=> AMP + Diphosphate + Selenomethionyl-tRNA(Met) (R04773, EC 6.1.1.10). Catalysed by methionyl-tRNA synthetase: metG (EFAU004_02273).
* Selenite => Hydrogen selenide. Hydrogen selenide + 3 NADP+ + 3 H2O <=> Selenite + 3 NADPH + 5 H+ (R03596, EC 1.8.1.9). Catalysed by thioredoxin reductase (NADPH): EFAU004_02003.
* Methylselenic acid => Methaneselenol. 2 NADPH + 2 H+ + Methylselenic acid <=> 2 NADP+ + 2 H2O + Methaneselenol (R09372, EC 1.8.1.9). Catalysed by thioredoxin reductase (NADPH): EFAU004_02003.
